KBase model GCF_000253015.1: Glycerophospholipid metabolism
Organism: Bartonella clarridgeiae 73
89 reactions and 10 genes.
The model file names no subsystems; reactions are grouped by the subsystem or pathway that their identifiers have in BiGG, VMH, KEGG or MetaCyc, so a group may be only a fragment of its pathway.

reaction | equation | compartment | EC | gene rule | PMID
Lysophospholipase L1 (2-acylglycerophosphoethanolamine, n-C16:1) (periplasm) | H2O + 1-Acyl-sn-glycero-3-phosphoethanolamine hexadec-9-enoyl <=> H+ + Glycerophosphoethanolamine + hexadecenoate | cytosol | 3.1.1.5 | BARCL_RS03895 | -
Lysophospholipase L2 (2-acylglycerophosphoethanolamine, n-C12:0) | H2O + 2-Acyl-sn-glycero-3-phosphoethanolamine dodecanoyl <=> H+ + Glycerophosphoethanolamine + ddca | cytosol | 3.1.1.5 | BARCL_RS03895 | -
Lysophospholipase L1 (2-acylglycerophosphoethanolamine, n-C18:1) (periplasm) | H2O + L-2-Lysophosphatidylethanolamine <=> H+ + Glycerophosphoethanolamine + octadecenoate | cytosol | 3.1.1.5 | BARCL_RS03895 | -
Lysophospholipase L2 (2-acylglycerophosphoethanolamine, n-C16:0) | H2O + 2-Acyl-sn-glycero-3-phosphoethanolamine (n-C16:0) <=> H+ + Palmitate + Glycerophosphoethanolamine | cytosol | 3.1.1.5 | BARCL_RS03895 | -
Lysophospholipase L1 (2-acylglycerophosphotidate, n-C16:0) (periplasm) | H2O + 1-hexadecanoyl-sn-glycerol 3-phosphate <=> 2 H+ + Glycerol-3-phosphate + Palmitate | cytosol | 3.1.1.5 | BARCL_RS03895 | -
Lysophospholipase L2 (2-acylglycerophosphotidate, n-C12:0) | H2O + 2-dodecanoyl-sn-glycerol 3-phosphate <=> 2 H+ + Glycerol-3-phosphate + ddca | cytosol | 3.1.1.5 | BARCL_RS03895 | -
Lysophospholipase L1 (2-acylglycerophosphotidate, n-C12:0) (periplasm) | H2O + 1-dodecanoyl-sn-glycerol 3-phosphate <=> H+ + Glycerol-3-phosphate + ddca | cytosol | 3.1.1.5 | BARCL_RS03895 | -
Lysophospholipase L2 (2-acylglycerophosphotidate, n-C18:1) | H2O + 2-octadec-11-enoyl-sn-glycerol 3-phosphate <=> 2 H+ + Glycerol-3-phosphate + octadecenoate | cytosol | 3.1.1.5 | BARCL_RS03895 | -
Glycerophosphodiester phosphodiesterase (Glycerophosphoglycerol) | H2O + Glycerophosphoglycerol <=> H+ + Glycerol-3-phosphate + Glycerol | cytosol | 3.1.4.46 | BARCL_RS05035 | -
Lysophospholipase L1 (2-acylglycerophosphotidate, n-C18:1) (periplasm) | H2O + 1-octadec-11-enoyl-sn-glycerol 3-phosphate <=> 2 H+ + Glycerol-3-phosphate + octadecenoate | cytosol | 3.1.1.5 | BARCL_RS03895 | -
glycerol-3-phosphate acyltransferase (C18:0) | H+ + Glycerol-3-phosphate + Octadecanoyl-ACP => ACP + 1-octadecanoyl-sn-glycerol 3-phosphate | cytosol | 2.3.1.15 | BARCL_RS03635 and BARCL_RS03770 | -
glycerol-3-phosphate acyltransferase (C14:0) | Glycerol-3-phosphate + Myristoyl-ACP <=> ACP + 1-tetradecanoyl-sn-glycerol 3-phosphate | cytosol | 2.3.1.15 | BARCL_RS03635 and BARCL_RS03770 | -
1-tetradecanoyl-sn-glycerol 3-phosphate O-acyltransferase (n-C14:0) | H+ + Myristoyl-ACP + 1-tetradecanoyl-sn-glycerol 3-phosphate => ACP + 1,2-ditetradecanoyl-sn-glycerol 3-phosphate | cytosol | 2.3.1.51 | BARCL_RS06210 | -
CDP-diacylglycerol synthetase (n-C14:0) | CTP + 1,2-ditetradecanoyl-sn-glycerol 3-phosphate <=> PPi + H+ + CDP-1,2-ditetradecanoylglycerol | cytosol | 2.7.7.41 | BARCL_RS04045 | -
Phosphatidylserine syntase (n-C14:0) | L-Serine + CDP-1,2-ditetradecanoylglycerol => CMP + 2 H+ + phosphatidylserine ditetradecanoyl | cytosol | 2.7.8.8 | BARCL_RS02400 | -
Phosphatidylserine decarboxylase (n-C14:0) | 2 H+ + phosphatidylserine ditetradecanoyl <=> CO2 + phosphatidylethanolamine ditetradecanoyl | cytosol | 4.1.1.65 | BARCL_RS02395 | -
Phosphatidylglycerol synthase (n-C14:0) | Glycerol-3-phosphate + CDP-1,2-ditetradecanoylglycerol <=> CMP + Phosphatidylglycerophosphate ditetradecanoyl | cytosol | 2.7.8.5 | BARCL_RS02560 | -
Lysophospholipase L1 (2-acylglycerophosphotidate, n-C14:0) (periplasm) | H2O + 1-tetradecanoyl-sn-glycerol 3-phosphate <=> H+ + Glycerol-3-phosphate + Myristic acid | cytosol | 3.1.1.5 | BARCL_RS03895 | -
Phosphatidylglycerol synthase (n-C16:0) | Glycerol-3-phosphate + CDP-1,2-dihexadecanoylglycerol <=> CMP + Phosphatidylglycerophosphate dihexadecanoyl | cytosol | 2.7.8.5 | BARCL_RS02560 | -
Phosphatidylglycerol synthase (n-C18:1) | Glycerol-3-phosphate + CDP-1,2-dioctadec-11-enoylglycerol <=> CMP + Phosphatidylglycerophosphate dioctadec-11-enoyl | cytosol | 2.7.8.5 | BARCL_RS02560 | -
Lysophospholipase L2 (2-acylglycerophosphotidate, n-C18:0) | H2O + 2-octadecanoyl-sn-glycerol 3-phosphate <=> 2 H+ + Glycerol-3-phosphate + ocdca | cytosol | 3.1.1.5 | BARCL_RS03895 | -
Lysophospholipase L1 (2-acylglycerophosphotidate, n-C18:0) (periplasm) | H2O + 1-octadecanoyl-sn-glycerol 3-phosphate <=> H+ + Glycerol-3-phosphate + ocdca | cytosol | 3.1.1.5 | BARCL_RS03895 | -
Lysophospholipase L2 (2-acylglycerophosphotidate, n-C16:1) | H2O + 2-hexadec-9-enoyl-sn-glycerol 3-phosphate <=> 2 H+ + Glycerol-3-phosphate + hexadecenoate | cytosol | 3.1.1.5 | BARCL_RS03895 | -
glycerol-3-phosphate acyltransferase (C12:0) | Glycerol-3-phosphate + Dodecanoyl-ACP => ACP + 1-dodecanoyl-sn-glycerol 3-phosphate | cytosol | 2.3.1.15 | BARCL_RS03635 and BARCL_RS03770 | -
1-tetradecanoyl-sn-glycerol 3-phosphate O-acyltransferase (n-C12:0) | H+ + Dodecanoyl-ACP + 1-dodecanoyl-sn-glycerol 3-phosphate => ACP + 1,2-didodecanoyl-sn-glycerol 3-phosphate | cytosol | 2.3.1.51 | BARCL_RS06210 | -
CDP-diacylglycerol synthetase (n-C12:0) | CTP + 1,2-didodecanoyl-sn-glycerol 3-phosphate <=> PPi + H+ + CDP-1,2-didodecanoylglycerol | cytosol | 2.7.7.41 | BARCL_RS04045 | -
Phosphatidylserine syntase (n-C12:0) | L-Serine + CDP-1,2-didodecanoylglycerol => CMP + 2 H+ + phosphatidylserine didodecanoyl | cytosol | 2.7.8.8 | BARCL_RS02400 | -
Phosphatidylserine decarboxylase (n-C12:0) | 2 H+ + phosphatidylserine didodecanoyl <=> CO2 + phosphatidylethanolamine didodecanoyl | cytosol | 4.1.1.65 | BARCL_RS02395 | -
Phosphatidylglycerol synthase (n-C12:0) | Glycerol-3-phosphate + CDP-1,2-didodecanoylglycerol <=> CMP + Phosphatidylglycerophosphate didodecanoyl | cytosol | 2.7.8.5 | BARCL_RS02560 | -
Phosphatidylglycerol synthase (n-C18:0) | Glycerol-3-phosphate + CDP-1,2-dioctadecanoylglycerol <=> CMP + Phosphatidylglycerophosphate dioctadecanoyl | cytosol | 2.7.8.5 | BARCL_RS02560 | -
Lysophospholipase L2 (2-acylglycerophosphotidate, n-C16:0) | H2O + 2-hexadecanoyl-sn-glycerol 3-phosphate <=> 2 H+ + Glycerol-3-phosphate + Palmitate | cytosol | 3.1.1.5 | BARCL_RS03895 | -
sn-Glycerol-3-phosphate:(acceptor) 2-oxidoreductase | FAD + H+ + Glycerol-3-phosphate <=> Glycerone-phosphate + FADH2 | cytosol | 1.1.5.3, 1.1.99.5 | BARCL_RS03710 | -
glycerol-3-phosphate acyltransferase (C18:1) | 2 H+ + Glycerol-3-phosphate + Octadecenoyl-ACP => ACP + 1-octadec-11-enoyl-sn-glycerol 3-phosphate | cytosol | 2.3.1.15 | BARCL_RS03635 and BARCL_RS03770 | -
1-octadec-7-enoyl-sn-glycerol 3-phosphate O-acyltransferase (n-C18:1) | H+ + Octadecenoyl-ACP + 1-octadec-11-enoyl-sn-glycerol 3-phosphate => ACP + 1,2-dioctadec-11-enoyl-sn-glycerol 3-phosphate | cytosol | 2.3.1.51 | BARCL_RS06210 | -
CDP-diacylglycerol synthetase (n-C18:1) | CTP + 1,2-dioctadec-11-enoyl-sn-glycerol 3-phosphate <=> PPi + H+ + CDP-1,2-dioctadec-11-enoylglycerol | cytosol | 2.7.7.41 | BARCL_RS04045 | -
Phosphatidylserine syntase (n-C18:1) | L-Serine + CDP-1,2-dioctadec-11-enoylglycerol => CMP + 2 H+ + phosphatidylserine dioctadec-11-enoyl | cytosol | 2.7.8.8 | BARCL_RS02400 | -
Phosphatidylserine decarboxylase (n-C18:1) | 2 H+ + phosphatidylserine dioctadec-11-enoyl <=> CO2 + phosphatidylethanolamine dioctadec-11-enoyl | cytosol | 4.1.1.65 | BARCL_RS02395 | -
Phosphatidylglycerol synthase (n-C14:1) | Glycerol-3-phosphate + CDP-1,2-ditetradec-7-enoylglycerol <=> CMP + Phosphatidylglycerophosphate ditetradec-7-enoyl | cytosol | 2.7.8.5 | BARCL_RS02560 | -
Lysophospholipase L2 (2-acylglycerophosphotidate, n-C14:0) | H2O + 2-tetradecanoyl-sn-glycerol 3-phosphate <=> 2 H+ + Glycerol-3-phosphate + Myristic acid | cytosol | 3.1.1.5 | BARCL_RS03895 | -
glycerol-3-phosphate acyltransferase (C14:1) | 2 H+ + Glycerol-3-phosphate + Tetradecenoyl-ACP => ACP + 1-tetradec-7-enoyl-sn-glycerol 3-phosphate | cytosol | 2.3.1.15 | BARCL_RS03635 and BARCL_RS03770 | -
Lysophospholipase L1 (2-acylglycerophosphotidate, n-C14:1) (periplasm) | H2O + 1-tetradec-7-enoyl-sn-glycerol 3-phosphate => 2 H+ + Glycerol-3-phosphate + tetradecenoate | cytosol | 3.1.1.5 | BARCL_RS03895 | -
glycerol-3-phosphate acyltransferase (C16:1) | 2 H+ + Glycerol-3-phosphate + Hexadecenoyl-ACP => ACP + 1-hexadec-9-enoyl-sn-glycerol 3-phosphate | cytosol | 2.3.1.15 | BARCL_RS03635 and BARCL_RS03770 | -
1-hexadec-7-enoyl-sn-glycerol 3-phosphate O-acyltransferase (n-C16:1) | H+ + Hexadecenoyl-ACP + 1-hexadec-9-enoyl-sn-glycerol 3-phosphate => ACP + 1,2-dihexadec-9-enoyl-sn-glycerol 3-phosphate | cytosol | 2.3.1.51 | BARCL_RS06210 | -
CDP-diacylglycerol synthetase (n-C16:1) | CTP + 1,2-dihexadec-9-enoyl-sn-glycerol 3-phosphate <=> PPi + H+ + CDP-1,2-dihexadec-9-enoylglycerol | cytosol | 2.7.7.41 | BARCL_RS04045 | -
Phosphatidylserine syntase (n-C16:1) | L-Serine + CDP-1,2-dihexadec-9-enoylglycerol => CMP + 2 H+ + phosphatidylserine dihexadec-9-enoyl | cytosol | 2.7.8.8 | BARCL_RS02400 | -
Phosphatidylserine decarboxylase (n-C16:1) | 2 H+ + phosphatidylserine dihexadec-9-enoyl <=> CO2 + phosphatidylethanolamine dihexadec-9enoyl | cytosol | 4.1.1.65 | BARCL_RS02395 | -
Phosphatidylglycerol synthase (n-C16:1) | Glycerol-3-phosphate + CDP-1,2-dihexadec-9-enoylglycerol <=> CMP + Phosphatidylglycerophosphate dihexadec-9-enoyl | cytosol | 2.7.8.5 | BARCL_RS02560 | -
Lysophospholipase L1 (2-acylglycerophosphotidate, n-C16:1) (periplasm) | H2O + 1-hexadec-9-enoyl-sn-glycerol 3-phosphate <=> 2 H+ + Glycerol-3-phosphate + hexadecenoate | cytosol | 3.1.1.5 | BARCL_RS03895 | -
glycerol-3-phosphate acyltransferase (C16:0) | 2 H+ + Glycerol-3-phosphate + Palmitoyl-ACP => ACP + 1-hexadecanoyl-sn-glycerol 3-phosphate | cytosol | 2.3.1.15 | BARCL_RS03635 and BARCL_RS03770 | -
1-hexadecanoyl-sn-glycerol 3-phosphate O-acyltransferase (n-C16:0) | H+ + Palmitoyl-ACP + 1-hexadecanoyl-sn-glycerol 3-phosphate => ACP + 1,2-dihexadecanoyl-sn-glycerol 3-phosphate | cytosol | 2.3.1.51 | BARCL_RS06210 | -
CDP-diacylglycerol synthetase (n-C16:0) | CTP + 1,2-dihexadecanoyl-sn-glycerol 3-phosphate <=> PPi + H+ + CDP-1,2-dihexadecanoylglycerol | cytosol | 2.7.7.41 | BARCL_RS04045 | -
Phosphatidylserine syntase (n-C16:0) | L-Serine + CDP-1,2-dihexadecanoylglycerol => CMP + 2 H+ + phosphatidylserine dihexadecanoyl | cytosol | 2.7.8.8 | BARCL_RS02400 | -
Phosphatidylserine decarboxylase (n-C16:0) | 2 H+ + phosphatidylserine dihexadecanoyl <=> CO2 + phosphatidylethanolamine dihexadecanoyl | cytosol | 4.1.1.65 | BARCL_RS02395 | -
Lysophospholipase L1 (2-acylglycerophosphoglycerol, n-C16:1) (periplasm) | H2O + 1-Acyl-sn-glycero-3-phosphoglycerol hexadec-9-enoyl <=> H+ + Glycerophosphoglycerol + hexadecenoate | cytosol | 3.1.1.5 | BARCL_RS03895 | -
Lysophospholipase L2 (2-acylglycerophosphoglycerol, n-C12:0) | H2O + 2-Acyl-sn-glycero-3-phosphoglycerol dodecanoyl <=> H+ + ddca + Glycerophosphoglycerol | cytosol | 3.1.1.5 | BARCL_RS03895 | -
Lysophospholipase L1 (2-acylglycerophosphoethanolamine, n-C12:0) (periplasm) | H2O + 1-Acyl-sn-glycero-3-phosphoethanolamine dodecanoyl <=> H+ + Glycerophosphoethanolamine + ddca | cytosol | 3.1.1.5 | BARCL_RS03895 | -
Lysophospholipase L2 (2-acylglycerophosphoethanolamine, n-C18:1) | H2O + 2-Acyl-sn-glycero-3-phosphoethanolamine octadec-11-enoyl <=> H+ + Glycerophosphoethanolamine + octadecenoate | cytosol | 3.1.1.5 | BARCL_RS03895 | -
Lysophospholipase L2 (2-acylglycerophosphoethanolamine, n-C14:0) | H2O + 2-Acyl-sn-glycero-3-phosphoethanolamine tetradecanoyl <=> H+ + Glycerophosphoethanolamine + Myristic acid | cytosol | 3.1.1.5 | BARCL_RS03895 | -
Lysophospholipase L2 (2-acylglycerophosphoethanolamine, n-C18:0) | H2O + 2-Acyl-sn-glycero-3-phosphoethanolamine (n-C18:0) <=> H+ + Glycerophosphoethanolamine + ocdca | cytosol | 3.1.1.5 | BARCL_RS03895 | -
Lysophospholipase L1 (2-acylglycerophosphoethanolamine, n-C14:0) (periplasm) | H2O + 1-Acyl-sn-glycero-3-phosphoethanolamine tetradecanoyl <=> H+ + Glycerophosphoethanolamine + Myristic acid | cytosol | 3.1.1.5 | BARCL_RS03895 | -
sn-Glycero-3-phosphoethanolamine glycerophosphohydrolase | H2O + Glycerophosphoethanolamine => H+ + Glycerol-3-phosphate + Aminoethanol | cytosol | 3.1.4.2, 3.1.4.46 | BARCL_RS05035 | -
Lysophospholipase L1 (2-acylglycerophosphoethanolamine, n-C16:0) (periplasm) | H2O + 1-Acyl-sn-glycero-3-phosphoethanolamine hexadecanoyl <=> H+ + Palmitate + Glycerophosphoethanolamine | cytosol | 3.1.1.5 | BARCL_RS03895 | -
Lysophospholipase L1 (2-acylglycerophosphoglycerol, n-C16:0) (periplasm) | H2O + 1-Acyl-sn-glycero-3-phosphoglycerol hexadecanoyl <=> H+ + Palmitate + Glycerophosphoglycerol | cytosol | 3.1.1.5 | BARCL_RS03895 | -
Lysophospholipase L2 (2-acylglycerophosphoglycerol, n-C16:0) | H2O + 2-Acyl-sn-glycero-3-phosphoglycerol hexadecanoyl <=> H+ + Palmitate + Glycerophosphoglycerol | cytosol | 3.1.1.5 | BARCL_RS03895 | -
Lysophospholipase L1 (2-acylglycerophosphoglycerol, n-C18:0) (periplasm) | H2O + 1-Acyl-sn-glycero-3-phosphoglycerol octadecanoyl <=> H+ + ocdca + Glycerophosphoglycerol | cytosol | 3.1.1.5 | BARCL_RS03895 | -
Lysophospholipase L2 (2-acylglycerophosphoglycerol, n-C18:0) | H2O + 2-Acyl-sn-glycero-3-phosphoglycerol octadecanoyl <=> H+ + ocdca + Glycerophosphoglycerol | cytosol | 3.1.1.5 | BARCL_RS03895 | -
Phospholipase A2 (phosphatidylglycerol, n-C18:0) (periplasm) | H+ + ocdca + 1-Acyl-sn-glycero-3-phosphoglycerol octadecanoyl => H2O + Phosphatidylglycerol dioctadecanoyl | cytosol | 3.1.1.4 | - | -
Lysophospholipase L1 (2-acylglycerophosphoglycerol, n-C14:1) (periplasm) | H2O + 1-Acyl-sn-glycero-3-phosphoglycerol tetradec-7-enoyl <=> H+ + Glycerophosphoglycerol + tetradecenoate | cytosol | 3.1.1.5 | BARCL_RS03895 | -
Lysophospholipase L2 (2-acylglycerophosphoglycerol, n-C14:0) | H2O + 2-Acyl-sn-glycero-3-phosphoglycerol tetradecanoyl <=> H+ + Glycerophosphoglycerol + Myristic acid | cytosol | 3.1.1.5 | BARCL_RS03895 | -
Lysophospholipase L2 (2-acylglycerophosphoglycerol, n-C18:1) | H2O + 2-Acyl-sn-glycero-3-phosphoglycerol octadec-11-enoyl <=> H+ + Glycerophosphoglycerol + octadecenoate | cytosol | 3.1.1.5 | BARCL_RS03895 | -
Lysophospholipase L1 (2-acylglycerophosphoglycerol, n-C12:0) (periplasm) | H2O + 1-Acyl-sn-glycero-3-phosphoglycerol dodecanoyl <=> H+ + ddca + Glycerophosphoglycerol | cytosol | 3.1.1.5 | BARCL_RS03895 | -
Lysophospholipase L1 (2-acylglycerophosphoglycerol, n-C14:0) (periplasm) | H2O + 1-Acyl-sn-glycero-3-phosphoglycerol tetradecanoyl <=> H+ + Glycerophosphoglycerol + Myristic acid | cytosol | 3.1.1.5 | BARCL_RS03895 | -
Lysophospholipase L1 (2-acylglycerophosphoglycerol, n-C18:1) (periplasm) | H2O + 1-Acyl-sn-glycero-3-phosphoglycerol octadec-11-enoyl <=> H+ + Glycerophosphoglycerol + octadecenoate | cytosol | 3.1.1.5 | BARCL_RS03895 | -
Lysophospholipase L2 (2-acylglycerophosphoglycerol, n-C16:1) | H2O + 2-Acyl-sn-glycero-3-phosphoglycerol hexadec-9-enoyl <=> H+ + Glycerophosphoglycerol + hexadecenoate | cytosol | 3.1.1.5 | BARCL_RS03895 | -
Lysophospholipase L2 (2-acylglycerophosphoethanolamine, n-C16:1) | H2O + 2-Acyl-sn-glycero-3-phosphoethanolamine hexadec-9-enoyl <=> H+ + Glycerophosphoethanolamine + hexadecenoate | cytosol | 3.1.1.5 | BARCL_RS03895 | -
Lysophospholipase L1 (2-acylglycerophosphoethanolamine, n-C14:1) (periplasm) | H2O + 1-Acyl-sn-glycero-3-phosphoethanolamine tetradec-7-enoyl <=> H+ + Glycerophosphoethanolamine + tetradecenoate | cytosol | 3.1.1.5 | BARCL_RS03895 | -
1-tetradec-7-enoyl-sn-glycerol 3-phosphate O-acyltransferase (n-C14:1) | H+ + Tetradecenoyl-ACP + 1-tetradec-7-enoyl-sn-glycerol 3-phosphate => ACP + 1,2-ditetradec-7-enoyl-sn-glycerol 3-phosphate | cytosol | 2.3.1.51 | BARCL_RS06210 | -
CDP-diacylglycerol synthetase (n-C14:1) | CTP + 1,2-ditetradec-7-enoyl-sn-glycerol 3-phosphate <=> PPi + H+ + CDP-1,2-ditetradec-7-enoylglycerol | cytosol | 2.7.7.41 | BARCL_RS04045 | -
Phosphatidylserine syntase (n-C14:1) | L-Serine + CDP-1,2-ditetradec-7-enoylglycerol => CMP + 2 H+ + phosphatidylserine ditetradec-7-enoyl | cytosol | 2.7.8.8 | BARCL_RS02400 | -
Phosphatidylserine decarboxylase (n-C14:1) | 2 H+ + phosphatidylserine ditetradec-7-enoyl <=> CO2 + phosphatidylethanolamine ditetradec-7-enoyl | cytosol | 4.1.1.65 | BARCL_RS02395 | -
1-octadecanoyl-sn-glycerol 3-phosphate O-acyltransferase (n-C18:0) | 2 H+ + Octadecanoyl-ACP + 1-octadecanoyl-sn-glycerol 3-phosphate => ACP + 1,2-dioctadecanoyl-sn-glycerol 3-phosphate | cytosol | 2.3.1.51 | BARCL_RS06210 | -
CDP-diacylglycerol synthetase (n-C18:0) | CTP + 1,2-dioctadecanoyl-sn-glycerol 3-phosphate <=> PPi + H+ + CDP-1,2-dioctadecanoylglycerol | cytosol | 2.7.7.41 | BARCL_RS04045 | -
Phosphatidylserine syntase (n-C18:0) | L-Serine + CDP-1,2-dioctadecanoylglycerol => CMP + 2 H+ + phosphatidylserine dioctadecanoyl | cytosol | 2.7.8.8 | BARCL_RS02400 | -
Phosphatidylserine decarboxylase (n-C18:0) | 2 H+ + phosphatidylserine dioctadecanoyl <=> CO2 + phosphatidylethanolamine dioctadecanoyl | cytosol | 4.1.1.65 | BARCL_RS02395 | -
sn-Glycero-3-phosphocholine glycerophosphohydrolase | H2O + Glycerophosphocholine => H+ + Glycerol-3-phosphate + Choline | cytosol | 3.1.4.2, 3.1.4.46 | BARCL_RS05035 | -
Lysophospholipase L2 (2-acylglycerophosphoglycerol, n-C14:1) | H2O + 2-Acyl-sn-glycero-3-phosphoglycerol tetradec-7-enoyl => H+ + Glycerophosphoglycerol + tetradecenoate | cytosol | 3.1.1.5 | BARCL_RS03895 | -
Lysophospholipase L2 (2-acylglycerophosphoethanolamine, n-C14:1) | H2O + 2-Acyl-sn-glycero-3-phosphoethanolamine tetradec-7-enoyl => H+ + Glycerophosphoethanolamine + tetradecenoate | cytosol | 3.1.1.5 | BARCL_RS03895 | -
Lysophospholipase L1 (2-acylglycerophosphoethanolamine, n-C18:0) (periplasm) | H2O + H+ + L-2-Lysophosphatidylethanolamine => Glycerophosphoethanolamine + ocdca | cytosol | 3.1.1.5 | BARCL_RS03895 | -
Lysophospholipase L2 (2-acylglycerophosphotidate, n-C14:1) | H2O + 2-tetradec-7-enoyl-sn-glycerol 3-phosphate => 2 H+ + Glycerol-3-phosphate + tetradecenoate | cytosol | 3.1.1.5 | BARCL_RS03895 | -